inosine 5'-phosphate degradation in Phenylobacterium zucineum
Subsystem of Phenylobacterium-zucineum (paromita98/RECONSTRUCTION-OF-GENOME-SCALE-METABOLIC-MODEL), a genome-scale metabolic model of Phenylobacterium zucineum. It holds 30 reactions and 2 genes.

1. Adenosine 5'-monophosphate phosphohydrolase (rxn00132_c0), EC 3.1.3.5
   H2O + AMP -> Phosphate + Adenosine  (cytosol)

2. Adenosine:phosphate alpha-D-ribosyltransferase (rxn01138_c0), EC 2.4.2.1
   Phosphate + Adenosine <-> Adenine + Ribose 1-phosphate  (cytosol)

3. Deoxyadenosine:orthophosphate ribosyltransferase (rxn01859_c0), EC 2.4.2.1
   Phosphate + Deoxyadenosine <-> Adenine + deoxyribose-1-phosphate  (cytosol)

4. Deoxyguanosine:orthophosphate ribosyltransferase (rxn01446_c0), EC 2.4.2.1
   Phosphate + Deoxyguanosine <-> Guanine + deoxyribose-1-phosphate  (cytosol)

5. guanosine:phosphate alpha-D-ribosyltransferase (rxn01548_c0), EC 2.4.2.1
   Phosphate + Guanosine <-> Ribose 1-phosphate + Guanine  (cytosol)

6. inosine:phosphate alpha-D-ribosyltransferase (rxn01358_c0), EC 2.4.2.1
   Phosphate + Inosine <-> Ribose 1-phosphate + HYXN  (cytosol)

7. hypoxanthine:NAD+ oxidoreductase (rxn01297_c0), EC 1.17.1.4, 1.1.1.204
   H2O + NAD + HYXN <-> H+ + NADH + XAN  (cytosol)
   Genes: NC_011144_1_810908_813076

8. xanthine:NAD+ oxidoreductase (rxn01522_c0), EC 1.17.1.4, 1.1.1.204
   H2O + NAD + XAN <-> H+ + NADH + Urate  (cytosol)
   Genes: NC_011144_1_810908_813076

9. Deoxyinosine:orthophosphate ribosyltransferase (rxn01985_c0), EC 2.4.2.1
   Phosphate + Deoxyinosine <-> HYXN + deoxyribose-1-phosphate  (cytosol)

10. deoxyuridine:orthophosphate 2-deoxy-D-ribosyltransferase (rxn01799_c0), EC 2.4.2.1
   Phosphate + Deoxyuridine <-> Uracil + deoxyribose-1-phosphate  (cytosol)

11. purine-nucleoside:phosphate ribosyltransferase (rxn01684_c0), EC 2.4.2.1
   Phosphate + Nebularine <-> Ribose 1-phosphate + Purine  (cytosol)

12. Cytidine-5'-monophosphate phosphohydrolase (rxn00363_c0), EC 3.1.3.5
   H2O + CMP -> Phosphate + Cytidine  (cytosol)

13. Uridine 5'-monophosphate phosphohydrolase (rxn00708_c0), EC 3.1.3.5
   H2O + UMP -> Phosphate + Uridine  (cytosol)

14. Inosine 5'-monophosphate phosphohydrolase (rxn00831_c0), EC 3.1.3.5
   H2O + IMP -> Phosphate + Inosine  (cytosol)

15. IMP:NAD+ oxidoreductase (rxn00834_c0), EC 1.1.1.205, 1.2.1.14
   H2O + NAD + IMP <-> H+ + NADH + XMP  (cytosol)
   Genes: NC_011144_1_1603178_1604617

16. Xanthosine 5'-phosphate phosphohydrolase (rxn01961_c0), EC 3.1.3.5
   H2O + XMP -> Phosphate + Xanthosine  (cytosol)

17. Xanthosine:orthophosphate ribosyltransferase (rxn01649_c0), EC 2.4.2.1
   Phosphate + Xanthosine -> Ribose 1-phosphate + XAN  (cytosol)

18. Guanosine 5'-monophosphate phosphohydrolase (rxn00913_c0), EC 3.1.3.5
   H2O + GMP -> Phosphate + Guanosine  (cytosol)

19. Thymidylate 5'-phosphohydrolase (rxn01145_c0), EC 3.1.3.5
   H2O + dTMP -> Phosphate + Thymidine  (cytosol)

20. 2'-Deoxycytidine 5'-monophosphate phosphohydrolase (rxn01218_c0), EC 3.1.3.5
   H2O + dCMP -> Phosphate + Deoxycytidine  (cytosol)

21. 2'-Deoxyguanosine 5'-monophosphate phosphohydrolase (rxn01445_c0), EC 3.1.3.5
   H2O + dGMP -> Phosphate + Deoxyguanosine  (cytosol)

22. 2'-Deoxyadenosine 5'-monophosphate phosphohydrolase (rxn01507_c0), EC 3.1.3.5
   H2O + dAMP -> Phosphate + Deoxyadenosine  (cytosol)

23. 2'-Deoxyuridine 5'-monophosphate phosphohydrolase (rxn01521_c0), EC 3.1.3.5
   H2O + dUMP -> Phosphate + Deoxyuridine  (cytosol)

24. Nicotinamide ribonucleotide phosphohydrolase (rxn01670_c0), EC 3.1.3.5
   H2O + Nicotinamide ribonucleotide -> Phosphate + N-Ribosylnicotinamide  (cytosol)

25. N-Ribosylnicotinamide:orthophosphate ribosyltransferase (rxn01646_c0), EC 2.4.2.1
   Phosphate + N-Ribosylnicotinamide -> H+ + Nicotinamide + Ribose 1-phosphate  (cytosol)

26. Nicotinate D-ribonucleotide phosphohydrolase (rxn02400_c0), EC 3.1.3.5
   H2O + Nicotinate ribonucleotide -> Phosphate + Nicotinate D-ribonucleoside  (cytosol)

27. Nicotinate D-ribonucleoside:orthophosphate ribosyltransferase (rxn01647_c0), EC 2.4.2.1
   Phosphate + Nicotinate D-ribonucleoside -> H+ + Ribose 1-phosphate + Niacin  (cytosol)

28. 5'-ribonucleotide phosphohydrolase (rxn05050_c0), EC 3.1.3.5
   H2O + 5'-Ribonucleotide -> H+ + Phosphate + Ribonucleoside  (cytosol)

29. 5'-nucleotidase (dIMP) (rxn09010_c0), EC 3.1.3.5
   H2O + dIMP -> Phosphate + Deoxyinosine  (cytosol)

30. 6-thioinosine 5'-monophosphate:NAD+ oxidoreductase (rxn11768_c0), EC 1.1.1.205, 1.2.1.14
   H2O + NAD + 6-Thioinosine 5'-monophosphate <-> H+ + NADH + 6-Thioxanthine 5'-monophosphate  (cytosol)
   Genes: NC_011144_1_1603178_1604617

Genes: NC_011144_1_1603178_1604617, NC_011144_1_810908_813076